bc1001 (lanl/metconsin): genome-scale metabolic model of an organism or community that the file does not name
File bc1001.gbk_genome.fbamodel.xml in the GitHub repository lanl/metconsin.

The model has 366 reactions, 396 metabolites and 40 genes. Metabolites by compartment: cytosol 311, extracellular space 85.
The model file names no subsystems; reactions are grouped by the subsystem or pathway that their identifiers have in BiGG, VMH, KEGG or MetaCyc, so a group may be only a fragment of its pathway.

Subsystems (reactions, genes):
- Exchange and demand reactions: 87, 0
- Transport: 27, 2
- Transport, extracellular: 20, 3
- Transport, Inner Membrane: 19, 4
- Reactions with no subsystem: 16, 9
- Lipopolysaccharide biosynthesis: 16, 2
- Porphyrin and chlorophyll metabolism: 12, 0
- Glycolysis / Gluconeogenesis: 10, 0
- Ubiquinone and other terpenoid-quinone biosynthesis: 10, 0
- Lipopolysaccharide Biosynthesis / Recycling: 10, 0
- Fatty Acid Degradation: 9, 5
- Glycerophospholipid metabolism: 9, 2
- Terpenoid backbone biosynthesis: 9, 0
- Pyrimidine metabolism: 8, 0
- Purine metabolism: 6, 0
- Transport, Mitochondrial: 6, 1
- Fatty acid biosynthesis: 5, 3
- Inorganic Ion Transport and Metabolism: 5, 1
- Glycine, serine and threonine metabolism: 5, 3
- Cell Envelope Biosynthesis: 4, 2
- Streptomycin biosynthesis: 4, 1
- Lysine biosynthesis: 4, 2
- Pentose phosphate pathway: 4, 0
- Methane metabolism: 3, 0
- Nitrogen metabolism: 3, 0
- One carbon pool by folate: 3, 0
- Amino sugar and nucleotide sugar metabolism: 3, 0
- Peptidoglycan biosynthesis: 3, 0
- D-Glutamine and D-glutamate metabolism: 3, 0
- Transport, Vacuolar: 2, 0
- Lipid A-core biosynthesis (E. coli K-12): 2, 0
- Riboflavin metabolism: 2, 0
- superpathway of chorismate metabolism: 2, 0
- Transport, Nuclear: 1, 1
- Transport, Endoplasmic Reticular: 1, 0
- Transport, Golgi Apparatus: 1, 0
- Oxidoreduction of electron transfer metabolites: 1, 0
- ATP biosynthesis: 1, 0
- (aminomethyl)phosphonate degradation: 1, 1
- Arginine and proline metabolism: 1, 0
- Lysine degradation: 1, 0
- Folate biosynthesis: 1, 1
- Valine, leucine and isoleucine biosynthesis: 1, 0
- Tryptophan metabolism: 1, 0
- Channel-type facilitator: 1, 3
- 9-decynoate biosynthesis: 1, 2
- L-lysine degradation VII: 1, 0
- Transport, periplasmatic: 1, 0
- Transport, Peroxisomal: 1, 0
- iron reduction and absorption: 1, 0
- Membrane Lipid Metabolism: 1, 0
- Alternate Carbon Metabolism: 1, 0
- Cysteine Metabolism: 1, 0
- Glutathione metabolism: 1, 0
- Nicotinate and nicotinamide metabolism: 1, 0
- Thiamine metabolism: 1, 0
- Transport, Outer Membrane Porin: 1, 0
- Cysteine and methionine metabolism: 1, 0
- Carbon fixation in photosynthetic organisms: 1, 0
- Transport, Outer Membrane: 1, 0
- Alanine, aspartate and glutamate metabolism: 1, 0
- glycine betaine biosynthesis IV (from glycine): 1, 0
- Oxidative Phosphorylation: 1, 0
- trehalose biosynthesis I: 1, 0
- Pantothenate and CoA biosynthesis: 1, 0
- Vitamin B6 metabolism: 1, 0
- glycerol degradation I: 1, 0
- Synthesis and degradation of ketone bodies: 1, 0

Biomass reaction GramNegativeBiomass auto biomass: 0.00280616 Pyridoxal phosphate + 0.00280616 Spermidine + 0.211073 L-Threonine + 40.1102 ATP + 0.0472019 L-Tryptophan + 0.0792636 L-Histidine + 0.127801 L-Methionine + 0.00280616 Fe2+ + 0.00895544 TTP + 0.00280616 BIOT + 0.00280616 UDP-N-acetylglucosamine + 0.0311453 Phosphatidylglycerol dioctadecanoyl + RNA transcription + 0.00280616 2-Demethylmenaquinone 8 + 0.352233 L-Valine + 0.00280616 FMN + 0.00280616 Calomide + 0.241799 L-Isoleucine + 0.00280616 Cu2+ + 0.00280616 Co2+ + 0.00280616 Cl- + 0.179456 L-Serine + 0.00280616 FAD + 0.00280616 Ca2+ + 0.219088 L-Glutamine + 0.00280616 GSH + 0.00280616 K+ + 0.0250106 Bactoprenyl diphosphate + 0.00280616 CoA + 0.0761465 L-Cysteine + 0.00280616 Siroheme + 0.00280616 Tetrahydrofolate + 0.427934 L-Alanine + 0.00280616 Menaquinone 8 + 0.0908319 UTP + 0.200831 L-Asparagine + 0.0250106 Peptidoglycan polymer (n subunits) + 0.00280616 NADP + 0.0311453 phosphatidylethanolamine dioctadecanoyl + 0.00280616 Putrescine + 0.00895544 dATP + Protein biosynthesis + 0.120677 L-Tyrosine + DNA replication + 0.00280616 fe3 + 0.135407 GTP + 0.00280616 S-Adenosyl-L-methionine + 0.00280616 10-Formyltetrahydrofolate + 35.5403 H2O + 0.375389 L-Leucine + 0.200831 L-Aspartate + 0.246697 L-Arginine + 0.00280616 Sulfate + 0.0230786 dCTP + 0.0841036 CTP + 0.00280616 Mg + 0.00280616 5-Methyltetrahydrofolate + 0.184355 L-Proline + 0.0311453 Stearoylcardiolipin (B. subtilis) + 0.00280616 Heme + 0.219088 L-Glutamate + 0.00280616 Zn2+ + 0.00280616 Ubiquinone-8 + 0.00280616 Riboflavin + 0.285438 L-Lysine + 0.154519 L-Phenylalanine + 0.0230786 dGTP + 0.00280616 NAD + 0.50987 Glycine + 0.00280616 TPP + 0.00280616 Mn2+ + 0.0250106 core oligosaccharide lipid A + 0.00280616 ACP => 0.484586 PPi + 0.00280616 Dimethylbenzimidazole + 0.00280616 apo-ACP + 0.0250106 Peptidoglycan polymer (n-1 subunits) + Biomass + 0.00280616 Cobinamide + 39.9972 Phosphate + 40 H+ + 40 ADP